One subsystem of AGORA2 Escherichia coli KTE34, a genome-scale metabolic model of Escherichia coli KTE34, version 2.01: 1152 reactions (part 4 of 6).

- Glycyl-L-aspartate [extracellular space] <=> Glycyl-L-aspartate [periplasm]. Glycyl-L-aspartate diffusion extracellular to periplasm, no gene assigned.
- ATP [cytosol] + Glycyl-L-aspartate [periplasm] + H2O [cytosol] => ADP [cytosol] + Glycyl-L-aspartate [cytosol] + H+ [cytosol] + phosphate [cytosol]. Glycyl-L-aspartate transport via ABC system, periplasmatic, no gene assigned.
- glycine betaine [extracellular space] <=> glycine betaine [periplasm]. glycine betaine diffusion extracellular to periplasm, no gene assigned.
- ATP [cytosol] + glycine betaine [periplasm] + H2O [cytosol] => ADP [cytosol] + glycine betaine [cytosol] + H+ [cytosol] + phosphate [cytosol]. Glycine betaine transport via ABC system, periplasmatic, no gene assigned.
- glycine betaine [periplasm] + H+ [periplasm] <=> glycine betaine [cytosol] + H+ [cytosol]. Glycine betaine transport via proton symport, reversible, periplasmatic, no gene assigned.
- Glycerol 3-phosphate [extracellular space] <=> Glycerol 3-phosphate [periplasm]. Glycerol 3-phosphate diffusion extracellular to periplasm, no gene assigned.
- ATP [cytosol] + Glycerol 3-phosphate [periplasm] + H2O [cytosol] => ADP [cytosol] + Glycerol 3-phosphate [cytosol] + H+ [cytosol] + phosphate [cytosol]. sn-Glycerol 3-phosphate transport via ABC system, periplasmatic (EC 3.6.3.20), no gene assigned.
- Glycerol 3-phosphate [periplasm] + H+ [periplasm] => Glycerol 3-phosphate [cytosol] + H+ [cytosol]. glycerol-3-phosphate transport in via proton symport irreversible, periplasmatic, no gene assigned.
- glycolate [extracellular space] <=> glycolate [periplasm]. glycolate diffusion extracellular to periplasm, no gene assigned.
- glycolate [periplasm] + H+ [periplasm] <=> glycolate [cytosol] + H+ [cytosol]. glycolate transport via proton symport, reversible, periplasmatic, no gene assigned.
- Gly-Cys [extracellular space] <=> Gly-Cys [periplasm]. Gly-Cys diffusion extracellular to periplasm, no gene assigned.
- ATP [cytosol] + Gly-Cys [periplasm] + H2O [cytosol] => ADP [cytosol] + Gly-Cys [cytosol] + H+ [cytosol] + phosphate [cytosol]. Gly-Cys ABC transporter, periplasmatic, no gene assigned.
- Glycerol [extracellular space] <=> Glycerol [periplasm]. Glycerol diffusion extracellular to periplasm, no gene assigned.
- Glycerol [cytosol] <=> Glycerol [periplasm]. Glycerol Transport via Channel, periplasmatic, no gene assigned.
- Glycyl-L-glutamine [extracellular space] <=> Glycyl-L-glutamine [periplasm]. Glycyl-L-glutamine diffusion extracellular to periplasm, no gene assigned.
- ATP [cytosol] + Glycyl-L-glutamine [periplasm] + H2O [cytosol] => ADP [cytosol] + Glycyl-L-glutamine [cytosol] + H+ [cytosol] + phosphate [cytosol]. Glycyl-L-glutamine transport via ABC system, periplasmatic, no gene assigned.
- Glycyl-L-glutamate [extracellular space] <=> Glycyl-L-glutamate [periplasm]. Glycyl-L-glutamate diffusion extracellular to periplasm, no gene assigned.
- ATP [cytosol] + Glycyl-L-glutamate [periplasm] + H2O [cytosol] => ADP [cytosol] + Glycyl-L-glutamate [cytosol] + H+ [cytosol] + phosphate [cytosol]. Glycyl-L-glutamate transport via ABC system, periplasmatic, no gene assigned.
- Glycylleucine [extracellular space] <=> Glycylleucine [periplasm]. Glycylleucine diffusion extracellular to periplasm, no gene assigned.
- Glycylleucine [periplasm] + H+ [periplasm] => Glycylleucine [cytosol] + H+ [cytosol]. Transport of Glycylleucine by the Apical Pept1 Amino Acid Transporters, periplasmatic, no gene assigned.
- Glycyl-L-methionine [extracellular space] <=> Glycyl-L-methionine [periplasm]. Glycyl-L-methionine diffusion extracellular to periplasm, no gene assigned.
- ATP [cytosol] + Glycyl-L-methionine [periplasm] + H2O [cytosol] => ADP [cytosol] + Glycyl-L-methionine [cytosol] + H+ [cytosol] + phosphate [cytosol]. Glycyl-L-methionine transport via ABC system, periplasmatic, no gene assigned.
- Glycylphenylalanine [extracellular space] <=> Glycylphenylalanine [periplasm]. Glycylphenylalanine diffusion extracellular to periplasm, no gene assigned.
- ATP [cytosol] + Glycylphenylalanine [periplasm] + H2O [cytosol] => ADP [cytosol] + Glycylphenylalanine [cytosol] + H+ [cytosol] + phosphate [cytosol]. Glycyl-L-phenylalanine transport via ABC system, periplasmatic, no gene assigned.
- Glycylproline [extracellular space] <=> Glycylproline [periplasm]. Glycylproline diffusion extracellular to periplasm, no gene assigned.
- ATP [cytosol] + Glycylproline [periplasm] + H2O [cytosol] => ADP [cytosol] + Glycylproline [cytosol] + H+ [cytosol] + phosphate [cytosol]. Glycyl-L-proline transport via ABC system, periplasmatic, no gene assigned.
- Glycyl-L-tyrosine [extracellular space] <=> Glycyl-L-tyrosine [periplasm]. Glycyl-L-tyrosine diffusion extracellular to periplasm, no gene assigned.
- ATP [cytosol] + Glycyl-L-tyrosine [periplasm] + H2O [cytosol] => ADP [cytosol] + Glycyl-L-tyrosine [cytosol] + H+ [cytosol] + phosphate [cytosol]. Glycyl-L-tyrosine transport via ABC system, periplasmatic, no gene assigned.
- Glycine [extracellular space] <=> Glycine [periplasm]. Glycine diffusion extracellular to periplasm, no gene assigned.
- Glycine [periplasm] + H+ [periplasm] <=> Glycine [cytosol] + H+ [cytosol]. Glycine Reversible Transport via Proton Symport, periplasmatic, no gene assigned.
- Gemfibrozil 1-O-Beta-Glucuronide [extracellular space] <=> Gemfibrozil 1-O-Beta-Glucuronide [periplasm]. Gemfibrozil 1-O-Beta-Glucuronide diffusion extracellular to periplasm, no gene assigned.
- Gemfibrozil 1-O-Beta-Glucuronide [periplasm] + H+ [periplasm] => Gemfibrozil 1-O-Beta-Glucuronide [cytosol] + H+ [cytosol]. Glucuronate transport in via proton symport Gemfibrozil 1-O-Beta-Glucuronide, periplasmatic, no gene assigned.
- M3 Glucuronide [extracellular space] <=> M3 Glucuronide [periplasm]. M3 Glucuronide diffusion extracellular to periplasm, no gene assigned.
- M3 Glucuronide [periplasm] + H+ [periplasm] => M3 Glucuronide [cytosol] + H+ [cytosol]. Glucuronate transport in via proton symport M3 Glucuronide, periplasmatic, no gene assigned.
- Gemfibrozil M3 (Benzoic Acid Metabolite) [cytosol] => Gemfibrozil M3 (Benzoic Acid Metabolite) [periplasm]. beta-glucuronidase reaction product export Gemfibrozil M3 (Benzoic Acid Metabolite), periplasmatic, no gene assigned.
- Gemfibrozil M3 (Benzoic Acid Metabolite) [extracellular space] <=> Gemfibrozil M3 (Benzoic Acid Metabolite) [periplasm]. Gemfibrozil M3 (Benzoic Acid Metabolite) diffusion extracellular to periplasm, no gene assigned.
- M2 Glucuronide [extracellular space] <=> M2 Glucuronide [periplasm]. M2 Glucuronide diffusion extracellular to periplasm, no gene assigned.
- M2 Glucuronide [periplasm] + H+ [periplasm] => M2 Glucuronide [cytosol] + H+ [cytosol]. Glucuronate transport in via proton symport M2 Glucuronide, periplasmatic, no gene assigned.
- Gemfibrozil M2 (Benzyl Alcohol Metabolite) [cytosol] => Gemfibrozil M2 (Benzyl Alcohol Metabolite) [periplasm]. beta-glucuronidase reaction product export Gemfibrozil M2 (Benzyl Alcohol Metabolite), periplasmatic, no gene assigned.
- Gemfibrozil M2 (Benzyl Alcohol Metabolite) [extracellular space] <=> Gemfibrozil M2 (Benzyl Alcohol Metabolite) [periplasm]. Gemfibrozil M2 (Benzyl Alcohol Metabolite) diffusion extracellular to periplasm, no gene assigned.
- M1 Glucuronide [extracellular space] <=> M1 Glucuronide [periplasm]. M1 Glucuronide diffusion extracellular to periplasm, no gene assigned.
- M1 Glucuronide [periplasm] + H+ [periplasm] => M1 Glucuronide [cytosol] + H+ [cytosol]. Glucuronate transport in via proton symport M1 Glucuronide, periplasmatic, no gene assigned.
- Gemfibrozil M1 (4-Ring Hydroxylated Metabolite) [cytosol] => Gemfibrozil M1 (4-Ring Hydroxylated Metabolite) [periplasm]. beta-glucuronidase reaction product export Gemfibrozil M1 (4-Ring Hydroxylated Metabolite), periplasmatic, no gene assigned.
- Gemfibrozil M1 (4-Ring Hydroxylated Metabolite) [extracellular space] <=> Gemfibrozil M1 (4-Ring Hydroxylated Metabolite) [periplasm]. Gemfibrozil M1 (4-Ring Hydroxylated Metabolite) diffusion extracellular to periplasm, no gene assigned.
- Gemfibrozil [cytosol] => Gemfibrozil [periplasm]. beta-glucuronidase reaction product export Gemfibrozil, periplasmatic, no gene assigned.
- Gemfibrozil [extracellular space] <=> Gemfibrozil [periplasm]. Gemfibrozil diffusion extracellular to periplasm, no gene assigned.
- Guanosine [extracellular space] <=> Guanosine [periplasm]. Guanosine diffusion extracellular to periplasm, no gene assigned.
- Guanosine [periplasm] + H+ [periplasm] <=> Guanosine [cytosol] + H+ [cytosol]. Guanosine Transport in via Proton Symport Reversible, periplasmatic, no gene assigned.
- glucuronide-thiomethyl-acetaminophen conjugate [extracellular space] <=> glucuronide-thiomethyl-acetaminophen conjugate [periplasm]. glucuronide-thiomethyl-acetaminophen conjugate diffusion extracellular to periplasm, no gene assigned.
- glucuronide-thiomethyl-acetaminophen conjugate [periplasm] + H+ [periplasm] => glucuronide-thiomethyl-acetaminophen conjugate [cytosol] + H+ [cytosol]. Glucuronate transport in via proton symport glucuronide-thiomethyl-acetaminophen conjugate, periplasmatic, no gene assigned.
- H2O [extracellular space] <=> H2O [periplasm]. Water diffusion extracellular to periplasm, no gene assigned.
- H2O [periplasm] <=> H2O [cytosol]. H2O Transport via Diffusion, periplasmatic, no gene assigned.
- Hydrogen [cytosol] <=> Hydrogen [periplasm]. hydrogen transport, periplasmatic, no gene assigned.
- Hydrogen [extracellular space] <=> Hydrogen [periplasm]. Hydrogen diffusion extracellular to periplasm, no gene assigned.
- Hexadecanoate (n-C16:0) [extracellular space] <=> Hexadecanoate (n-C16:0) [periplasm]. Hexadecanoate (n-C16:0) diffusion extracellular to periplasm, no gene assigned.
- H+ [periplasm] + Hexadecanoate (n-C16:0) [periplasm] => H+ [cytosol] + Hexadecanoate (n-C16:0) [cytosol]. Hexadecanoate transport via proton symport, periplasmatic, no gene assigned.
- hexanesulfonate [extracellular space] <=> hexanesulfonate [periplasm]. hexanesulfonate diffusion extracellular to periplasm, no gene assigned.
- ATP [cytosol] + H2O [cytosol] + hexanesulfonate [periplasm] => ADP [cytosol] + H+ [cytosol] + hexanesulfonate [cytosol] + phosphate [cytosol]. hexanesulfonate transport via ABC system, periplasmatic, no gene assigned.
- ATP [cytosol] + H2O [cytosol] + Hg2+ [cytosol] => ADP [cytosol] + H+ [cytosol] + Hg2+ [periplasm] + phosphate [cytosol]. Mercury (Hg+2) ABC transporter, periplasmatic, no gene assigned.
- Hg2+ [extracellular space] <=> Hg2+ [periplasm]. Hg2+ diffusion extracellular to periplasm, no gene assigned.
- L-histidine [extracellular space] <=> L-histidine [periplasm]. L-histidine diffusion extracellular to periplasm, no gene assigned.
- L-histidine [cytosol] <=> L-histidine [periplasm]. Transport of L-Histidine by Y+ Transporter, periplasmatic, no gene assigned.
- ATP [cytosol] + H2O [cytosol] + L-histidine [periplasm] => ADP [cytosol] + H+ [cytosol] + L-histidine [cytosol] + phosphate [cytosol]. L-histidine transport via ABC system, periplasmatic (EC 3.6.3.21), no gene assigned.
- H+ [periplasm] + L-histidine [periplasm] => H+ [cytosol] + L-histidine [cytosol]. L histidine transport in via proton symport, periplasmatic, no gene assigned.
- Hesperetin 3,7-Diglucuronide [extracellular space] <=> Hesperetin 3,7-Diglucuronide [periplasm]. Hesperetin 3,7-Diglucuronide diffusion extracellular to periplasm, no gene assigned.
- H+ [periplasm] + Hesperetin 3,7-Diglucuronide [periplasm] => H+ [cytosol] + Hesperetin 3,7-Diglucuronide [cytosol]. Glucuronate transport in via proton symport Hesperetin 3 7-Diglucuronide, periplasmatic, no gene assigned.
- Hesperetin 3-O-Glucuronide 7-Sulfate [extracellular space] <=> Hesperetin 3-O-Glucuronide 7-Sulfate [periplasm]. Hesperetin 3-O-Glucuronide 7-Sulfate diffusion extracellular to periplasm, no gene assigned.
- H+ [periplasm] + Hesperetin 3-O-Glucuronide 7-Sulfate [periplasm] => H+ [cytosol] + Hesperetin 3-O-Glucuronide 7-Sulfate [cytosol]. Glucuronate transport in via proton symport Hesperetin 3-O-Glucuronide 7-Sulfate, periplasmatic, no gene assigned.
- Hesperetin 3-O-Glucuronide (Aglycone Of Hesperidin) [extracellular space] <=> Hesperetin 3-O-Glucuronide (Aglycone Of Hesperidin) [periplasm]. Hesperetin 3-O-Glucuronide (Aglycone Of Hesperidin) diffusion extracellular to periplasm, no gene assigned.
- H+ [periplasm] + Hesperetin 3-O-Glucuronide (Aglycone Of Hesperidin) [periplasm] => H+ [cytosol] + Hesperetin 3-O-Glucuronide (Aglycone Of Hesperidin) [cytosol]. Glucuronate transport in via proton symport Hesperetin 3-O-Glucuronide (Aglycone Of Hesperidin), periplasmatic, no gene assigned.
- Hesperetin 3-O-Glucuronide (Aglycone Of Hesperidin) [cytosol] => Hesperetin 3-O-Glucuronide (Aglycone Of Hesperidin) [periplasm]. beta-glucuronidase reaction product export Hesperetin 3-O-Glucuronide (Aglycone Of Hesperidin), periplasmatic, no gene assigned.
- Hesperetin 3-O-Sulfate [cytosol] => Hesperetin 3-O-Sulfate [periplasm]. beta-glucuronidase reaction product export Hesperetin 3-O-Sulfate, periplasmatic, no gene assigned.
- Hesperetin 3-O-Sulfate [extracellular space] <=> Hesperetin 3-O-Sulfate [periplasm]. Hesperetin 3-O-Sulfate diffusion extracellular to periplasm, no gene assigned.
- Hesperetin 7-O-Glucuronide 3-Sulfate [extracellular space] <=> Hesperetin 7-O-Glucuronide 3-Sulfate [periplasm]. Hesperetin 7-O-Glucuronide 3-Sulfate diffusion extracellular to periplasm, no gene assigned.
- H+ [periplasm] + Hesperetin 7-O-Glucuronide 3-Sulfate [periplasm] => H+ [cytosol] + Hesperetin 7-O-Glucuronide 3-Sulfate [cytosol]. Glucuronate transport in via proton symport Hesperetin 7-O-Glucuronide 3-Sulfate, periplasmatic, no gene assigned.
- Hesperetin 7-O-Glucuronide (Aglycone Of Hesperidin) [extracellular space] <=> Hesperetin 7-O-Glucuronide (Aglycone Of Hesperidin) [periplasm]. Hesperetin 7-O-Glucuronide (Aglycone Of Hesperidin) diffusion extracellular to periplasm, no gene assigned.
- H+ [periplasm] + Hesperetin 7-O-Glucuronide (Aglycone Of Hesperidin) [periplasm] => H+ [cytosol] + Hesperetin 7-O-Glucuronide (Aglycone Of Hesperidin) [cytosol]. Glucuronate transport in via proton symport Hesperetin 7-O-Glucuronide (Aglycone Of Hesperidin), periplasmatic, no gene assigned.
- Hesperetin 7-O-Glucuronide (Aglycone Of Hesperidin) [cytosol] => Hesperetin 7-O-Glucuronide (Aglycone Of Hesperidin) [periplasm]. beta-glucuronidase reaction product export Hesperetin 7-O-Glucuronide (Aglycone Of Hesperidin), periplasmatic, no gene assigned.
- Hesperetin 7-O-Sulfate [cytosol] => Hesperetin 7-O-Sulfate [periplasm]. beta-glucuronidase reaction product export Hesperetin 7-O-Sulfate, periplasmatic, no gene assigned.
- Hesperetin 7-O-Sulfate [extracellular space] <=> Hesperetin 7-O-Sulfate [periplasm]. Hesperetin 7-O-Sulfate diffusion extracellular to periplasm, no gene assigned.
- Hesperetin [cytosol] => Hesperetin [periplasm]. beta-glucuronidase reaction product export Hesperetin, periplasmatic, no gene assigned.
- Hesperetin [extracellular space] <=> Hesperetin [periplasm]. Hesperetin diffusion extracellular to periplasm, no gene assigned.
- Hypoxanthine [extracellular space] <=> Hypoxanthine [periplasm]. Hypoxanthine diffusion extracellular to periplasm, no gene assigned.
- Hypoxanthine [periplasm] => Hypoxanthine [cytosol]. Hypoxanthine transport irreversible, periplasmatic, no gene assigned.
- H+ [extracellular space] <=> H+ [periplasm]. proton diffusion extracellular to periplasm, no gene assigned.
- ibuprofen acyl glucuronide [extracellular space] <=> ibuprofen acyl glucuronide [periplasm]. ibuprofen acyl glucuronide diffusion extracellular to periplasm, no gene assigned.
- H+ [periplasm] + ibuprofen acyl glucuronide [periplasm] => H+ [cytosol] + ibuprofen acyl glucuronide [cytosol]. Glucuronate transport in via proton symport ibuprofen acyl glucuronide, periplasmatic, no gene assigned.
- ibuprofen-S [cytosol] => ibuprofen-S [periplasm]. beta-glucuronidase reaction product export ibuprofen-S, periplasmatic, no gene assigned.
- ibuprofen-S [extracellular space] <=> ibuprofen-S [periplasm]. ibuprofen-S diffusion extracellular to periplasm, no gene assigned.
- L-Idonate [extracellular space] <=> L-Idonate [periplasm]. L-Idonate diffusion extracellular to periplasm, no gene assigned.
- H+ [periplasm] + L-Idonate [periplasm] <=> H+ [cytosol] + L-Idonate [cytosol]. L-idonate transport via proton symport, reversible, periplasmatic (EC 3.6.3), no gene assigned.
- L-isoleucine [extracellular space] <=> L-isoleucine [periplasm]. L-isoleucine diffusion extracellular to periplasm, no gene assigned.
- ATP [cytosol] + H2O [cytosol] + L-isoleucine [periplasm] => ADP [cytosol] + H+ [cytosol] + L-isoleucine [cytosol] + phosphate [cytosol]. L-isoleucine transport via ABC system, periplasmatic, no gene assigned.
- H+ [periplasm] + L-isoleucine [periplasm] <=> H+ [cytosol] + L-isoleucine [cytosol]. L-isoleucine reversible transport via proton symport, periplasmatic, no gene assigned.
- Indomethacin Glucuronide [extracellular space] <=> Indomethacin Glucuronide [periplasm]. Indomethacin Glucuronide diffusion extracellular to periplasm, no gene assigned.
- H+ [periplasm] + Indomethacin Glucuronide [periplasm] => H+ [cytosol] + Indomethacin Glucuronide [cytosol]. Glucuronate transport in via proton symport Indomethacin Glucuronide, periplasmatic, no gene assigned.
- Indomethacin [cytosol] => Indomethacin [periplasm]. beta-glucuronidase reaction product export Indomethacin, periplasmatic, no gene assigned.
- Indomethacin [extracellular space] <=> Indomethacin [periplasm]. Indomethacin diffusion extracellular to periplasm, no gene assigned.
- indole-3-acetate [extracellular space] <=> indole-3-acetate [periplasm]. indole-3-acetate diffusion extracellular to periplasm, no gene assigned.
- H+ [periplasm] + indole-3-acetate [periplasm] <=> H+ [cytosol] + indole-3-acetate [cytosol]. Indole-3-acetate transport in via proton symport reversible, periplasmatic, no gene assigned.
- Indole [extracellular space] <=> Indole [periplasm]. Indole diffusion extracellular to periplasm, no gene assigned.
- H+ [periplasm] + Indole [periplasm] <=> H+ [cytosol] + Indole [cytosol]. Indole transport via proton symport, reversible, periplasmatic, no gene assigned.
- Inosine [extracellular space] <=> Inosine [periplasm]. Inosine diffusion extracellular to periplasm, no gene assigned.
- H+ [periplasm] + Inosine [periplasm] <=> H+ [cytosol] + Inosine [cytosol]. Inosine Transport in via Proton Symport, Reversible, periplasmatic, no gene assigned.
- Indanyl Glucuronide M1 [extracellular space] <=> Indanyl Glucuronide M1 [periplasm]. Indanyl Glucuronide M1 diffusion extracellular to periplasm, no gene assigned.
- H+ [periplasm] + Indanyl Glucuronide M1 [periplasm] => H+ [cytosol] + Indanyl Glucuronide M1 [cytosol]. Glucuronate transport in via proton symport Indanyl Glucuronide M1, periplasmatic, no gene assigned.
- Indinavir [cytosol] => Indinavir [periplasm]. beta-glucuronidase reaction product export Indinavir, periplasmatic, no gene assigned.
- Indinavir [extracellular space] <=> Indinavir [periplasm]. Indinavir diffusion extracellular to periplasm, no gene assigned.
- Isethionic acid [extracellular space] <=> Isethionic acid [periplasm]. Isethionic acid diffusion extracellular to periplasm, no gene assigned.
- ATP [cytosol] + H2O [cytosol] + Isethionic acid [periplasm] => ADP [cytosol] + H+ [cytosol] + Isethionic acid [cytosol] + phosphate [cytosol]. isethionate transport via ABC system, periplasmatic, no gene assigned.
- Isoniazid [extracellular space] <=> Isoniazid [periplasm]. Isoniazid diffusion extracellular to periplasm, no gene assigned.
- Isoniazid [periplasm] <=> Isoniazid [cytosol]. Isoniazid permease, periplasmatic, no gene assigned.
- Isosorbide 5-Mononitrate 2-Beta-D-Glucuronide [extracellular space] <=> Isosorbide 5-Mononitrate 2-Beta-D-Glucuronide [periplasm]. Isosorbide 5-Mononitrate 2-Beta-D-Glucuronide diffusion extracellular to periplasm, no gene assigned.
- H+ [periplasm] + Isosorbide 5-Mononitrate 2-Beta-D-Glucuronide [periplasm] => H+ [cytosol] + Isosorbide 5-Mononitrate 2-Beta-D-Glucuronide [cytosol]. Glucuronate transport in via proton symport Isosorbide 5-Mononitrate 2-Beta-D-Glucuronide, periplasmatic, no gene assigned.
- Isosorbide 5-Mononitrate [cytosol] => Isosorbide 5-Mononitrate [periplasm]. beta-glucuronidase reaction product export Isosorbide 5-Mononitrate, periplasmatic, no gene assigned.
- Isosorbide 5-Mononitrate [extracellular space] <=> Isosorbide 5-Mononitrate [periplasm]. Isosorbide 5-Mononitrate  diffusion extracellular to periplasm, no gene assigned.
- Ketoprofen Glucuronide [extracellular space] <=> Ketoprofen Glucuronide [periplasm]. Ketoprofen Glucuronide diffusion extracellular to periplasm, no gene assigned.
- H+ [periplasm] + Ketoprofen Glucuronide [periplasm] => H+ [cytosol] + Ketoprofen Glucuronide [cytosol]. Glucuronate transport in via proton symport Ketoprofen Glucuronide, periplasmatic, no gene assigned.
- Ketoprofen (2-(3-Benzoylphenyl)Propionic Acid) [cytosol] => Ketoprofen (2-(3-Benzoylphenyl)Propionic Acid) [periplasm]. beta-glucuronidase reaction product export Ketoprofen (2-(3-Benzoylphenyl)Propionic Acid), periplasmatic, no gene assigned.
- Ketoprofen (2-(3-Benzoylphenyl)Propionic Acid) [extracellular space] <=> Ketoprofen (2-(3-Benzoylphenyl)Propionic Acid) [periplasm]. Ketoprofen (2-(3-Benzoylphenyl)Propionic Acid) diffusion extracellular to periplasm, no gene assigned.
- potassium [extracellular space] <=> potassium [periplasm]. potassium diffusion extracellular to periplasm, no gene assigned.
- potassium [periplasm] <=> potassium [cytosol]. potassium transport via uniport reversible (facilitated diffusion), periplasmatic, no gene assigned.
- H+ [periplasm] + potassium [cytosol] => H+ [cytosol] + potassium [periplasm]. potassium proton antiporter irreversible, periplasmatic, no gene assigned.
- Lactulose [extracellular space] <=> Lactulose [periplasm]. Lactulose diffusion extracellular to periplasm, no gene assigned.
- H+ [periplasm] + Lactulose [periplasm] <=> H+ [cytosol] + Lactulose [cytosol]. Lactulose transport via proton symport, periplasmatic, no gene assigned.
- D-lactate [extracellular space] <=> D-lactate [periplasm]. D-lactate diffusion extracellular to periplasm, no gene assigned.
- H+ [periplasm] + D-lactate [periplasm] <=> H+ [cytosol] + D-lactate [cytosol]. D-Lactate Transport via Proton Symport, periplasmatic, no gene assigned.
- L-lactate [extracellular space] <=> L-lactate [periplasm]. L-lactate diffusion extracellular to periplasm, no gene assigned.
- H+ [periplasm] + L-lactate [periplasm] <=> H+ [cytosol] + L-lactate [cytosol]. L-Lactate Reversible Transport via Proton Symport, periplasmatic, no gene assigned.
- Lactose [extracellular space] <=> Lactose [periplasm]. Lactose diffusion extracellular to periplasm, no gene assigned.
- ATP [cytosol] + H2O [cytosol] + Lactose [periplasm] => ADP [cytosol] + H+ [cytosol] + Lactose [cytosol] + phosphate [cytosol]. lactose transport via ABC system (import), periplasmatic, no gene assigned.
- H+ [periplasm] + Lactose [periplasm] <=> H+ [cytosol] + Lactose [cytosol]. Lactose transport via proton symport, periplasmatic, no gene assigned.
- L-cysteate(1-) [extracellular space] <=> L-cysteate(1-) [periplasm]. L-cysteate(1-) diffusion extracellular to periplasm, no gene assigned.
- L-cysteate(1-) [periplasm] + ATP [cytosol] + H2O [cytosol] => L-cysteate(1-) [cytosol] + ADP [cytosol] + H+ [cytosol] + phosphate [cytosol]. L-cysteate transport via ABC system, periplasmatic, no gene assigned.
- L-leucine [extracellular space] <=> L-leucine [periplasm]. L-leucine diffusion extracellular to periplasm, no gene assigned.
- ATP [cytosol] + H2O [cytosol] + L-leucine [periplasm] => ADP [cytosol] + H+ [cytosol] + L-leucine [cytosol] + phosphate [cytosol]. L-leucine transport via ABC system, periplasmatic, no gene assigned.
- H+ [periplasm] + L-leucine [periplasm] <=> H+ [cytosol] + L-leucine [cytosol]. L-leucine reversible transport via proton symport, periplasmatic, no gene assigned.
- Losartan-E3174/ losartan-M6 [cytosol] => Losartan-E3174/ losartan-M6 [periplasm]. beta-glucuronidase reaction product export Losartan-E3174/ losartan-M6, periplasmatic, no gene assigned.
- Losartan-E3174/ losartan-M6 [extracellular space] <=> Losartan-E3174/ losartan-M6 [periplasm]. Losartan-E3174/ losartan-M6 diffusion extracellular to periplasm, no gene assigned.
- Losartan-N1-glucuronide [extracellular space] <=> Losartan-N1-glucuronide [periplasm]. Losartan-N1-glucuronide diffusion extracellular to periplasm, no gene assigned.
- H+ [periplasm] + Losartan-N1-glucuronide [periplasm] => H+ [cytosol] + Losartan-N1-glucuronide [cytosol]. Glucuronate transport in via proton symport Losartan-N1-glucuronide, periplasmatic, no gene assigned.
- Losartan-M4 (glucuronide derivative) [extracellular space] <=> Losartan-M4 (glucuronide derivative) [periplasm]. Losartan-M4 (glucuronide derivative) diffusion extracellular to periplasm, no gene assigned.
- H+ [periplasm] + Losartan-M4 (glucuronide derivative) [periplasm] => H+ [cytosol] + Losartan-M4 (glucuronide derivative) [cytosol]. Glucuronate transport in via proton symport Losartan-M4 (glucuronide derivative), periplasmatic, no gene assigned.
- Losartan-N2-glucuronide / Losartan-M7 [extracellular space] <=> Losartan-N2-glucuronide / Losartan-M7 [periplasm]. Losartan-N2-glucuronide / Losartan-M7 diffusion extracellular to periplasm, no gene assigned.
- H+ [periplasm] + Losartan-N2-glucuronide / Losartan-M7 [periplasm] => H+ [cytosol] + Losartan-N2-glucuronide / Losartan-M7 [cytosol]. Glucuronate transport in via proton symport Losartan-N2-glucuronide / Losartan-M7, periplasmatic, no gene assigned.
- Losartan [cytosol] => Losartan [periplasm]. beta-glucuronidase reaction product export Losartan, periplasmatic, no gene assigned.
- Losartan [extracellular space] <=> Losartan [periplasm]. Losartan diffusion extracellular to periplasm, no gene assigned.
- Glycodeoxycholic Acid [extracellular space] <=> Glycodeoxycholic Acid [periplasm]. Glycodeoxycholic Acid diffusion extracellular to periplasm, no gene assigned.
- Maltohexaose [extracellular space] <=> Maltohexaose [periplasm]. Maltohexaose diffusion extracellular to periplasm, no gene assigned.
- ATP [cytosol] + H2O [cytosol] + Maltohexaose [periplasm] => ADP [cytosol] + H+ [cytosol] + Maltohexaose [cytosol] + phosphate [cytosol]. maltohexaose transport via ABC system, periplasmatic, no gene assigned.
- maltotriose [extracellular space] <=> maltotriose [periplasm]. maltotriose diffusion extracellular to periplasm, no gene assigned.
- ATP [cytosol] + H2O [cytosol] + maltotriose [periplasm] => ADP [cytosol] + H+ [cytosol] + maltotriose [cytosol] + phosphate [cytosol]. Maltotriose transport via ABC system, periplasmatic (EC 3.6.3), no gene assigned.
- Maltose [extracellular space] <=> Maltose [periplasm]. Maltose diffusion extracellular to periplasm, no gene assigned.
- ATP [cytosol] + H2O [cytosol] + Maltose [periplasm] => ADP [cytosol] + H+ [cytosol] + Maltose [cytosol] + phosphate [cytosol]. maltose transport via ABC system, periplasmatic (EC 3.6.3.19), no gene assigned.
- Maltose [periplasm] + Phosphoenolpyruvate [cytosol] => Maltose 6-phosphate [cytosol] + Pyruvate [cytosol]. maltose transport via PEP:Pyr PTS, periplasmatic, no gene assigned.
- L-malate [extracellular space] <=> L-malate [periplasm]. (S)-malate(2-) diffusion extracellular to periplasm, no gene assigned.
- 2 H+ [periplasm] + L-malate [periplasm] => 2 H+ [cytosol] + L-malate [cytosol]. Malate transport via proton symport (2 H), periplasmatic, no gene assigned.
- H+ [periplasm] + L-malate [periplasm] <=> H+ [cytosol] + L-malate [cytosol]. L-malate reversible transport via proton symport, periplasmatic, no gene assigned.
- D-Mannose 6-phosphate [extracellular space] <=> D-Mannose 6-phosphate [periplasm]. D-Mannose 6-phosphate diffusion extracellular to periplasm, no gene assigned.
- D-Mannose 6-phosphate [periplasm] + 2 phosphate [cytosol] => D-Mannose 6-phosphate [cytosol] + 2 phosphate [periplasm]. Mannose-6-phosphate transport via phosphate antiport, periplasmatic, no gene assigned.
- mannotriose (beta-1,4) [extracellular space] <=> mannotriose (beta-1,4) [periplasm]. mannotriose (beta-1,4) diffusion extracellular to periplasm, no gene assigned.
- ATP [cytosol] + H2O [cytosol] + mannotriose (beta-1,4) [periplasm] => ADP [cytosol] + H+ [cytosol] + mannotriose (beta-1,4) [cytosol] + phosphate [cytosol]. mannotriose transport via ABC transporter, periplasmatic, no gene assigned.
- D-Mannose [extracellular space] <=> D-Mannose [periplasm]. D-Mannose diffusion extracellular to periplasm, no gene assigned.
- ATP [cytosol] + H2O [cytosol] + D-Mannose [periplasm] => ADP [cytosol] + H+ [cytosol] + D-Mannose [cytosol] + phosphate [cytosol]. mannose transport via ABC transporter, periplasmatic, no gene assigned.
- D-Mannose [periplasm] + Phosphoenolpyruvate [cytosol] => D-Mannose 6-phosphate [cytosol] + Pyruvate [cytosol]. D-mannose transport via PEP:Pyr PTS, periplasmatic, no gene assigned.
- Midazolam-Glucuronide [extracellular space] <=> Midazolam-Glucuronide [periplasm]. Midazolam-Glucuronide diffusion extracellular to periplasm, no gene assigned.
- H+ [periplasm] + Midazolam-Glucuronide [periplasm] => H+ [cytosol] + Midazolam-Glucuronide [cytosol]. Glucuronate transport in via proton symport Midazolam-glucuronide, periplasmatic, no gene assigned.
- Midazolam Glucuronide [extracellular space] <=> Midazolam Glucuronide [periplasm]. Midazolam Glucuronide diffusion extracellular to periplasm, no gene assigned.
- H+ [periplasm] + Midazolam Glucuronide [periplasm] => H+ [cytosol] + Midazolam Glucuronide [cytosol]. Glucuronate transport in via proton symport Midazolam Glucuronide, periplasmatic, no gene assigned.
- Midazolam [cytosol] => Midazolam [periplasm]. beta-glucuronidase reaction product export Midazolam, periplasmatic, no gene assigned.
- Midazolam [extracellular space] <=> Midazolam [periplasm]. Midazolam diffusion extracellular to periplasm, no gene assigned.
- Melibiose [extracellular space] <=> Melibiose [periplasm]. Melibiose diffusion extracellular to periplasm, no gene assigned.
- H+ [periplasm] + Melibiose [periplasm] <=> H+ [cytosol] + Melibiose [cytosol]. Melibiose transport in via symport, reversible, periplasmatic, no gene assigned.
- methanol [extracellular space] <=> methanol [periplasm]. methanol diffusion extracellular to periplasm, no gene assigned.
- methanol [periplasm] <=> methanol [cytosol]. Methanol Diffusion, periplasmatic, no gene assigned.
- L-methionyl-L-alanine [extracellular space] <=> L-methionyl-L-alanine [periplasm]. L-methionyl-L-alanine diffusion extracellular to periplasm, no gene assigned.
- ATP [cytosol] + H2O [cytosol] + L-methionyl-L-alanine [periplasm] => ADP [cytosol] + H+ [cytosol] + L-methionyl-L-alanine [cytosol] + phosphate [cytosol]. L-methionyl-L-alanine transport via ABC system, periplasmatic, no gene assigned.
- L-methionine-R-sulfoxide [extracellular space] <=> L-methionine-R-sulfoxide [periplasm]. L-methionine-R-sulfoxide diffusion extracellular to periplasm, no gene assigned.
- ATP [cytosol] + H2O [cytosol] + L-methionine-R-sulfoxide [periplasm] => ADP [cytosol] + H+ [cytosol] + L-methionine-R-sulfoxide [cytosol] + phosphate [cytosol]. L-methionine R-oxide transport via ABC system, periplasmatic, no gene assigned.
- L-Methionine Sulfoxide [extracellular space] <=> L-Methionine Sulfoxide [periplasm]. L-Methionine Sulfoxide diffusion extracellular to periplasm, no gene assigned.
- ATP [cytosol] + H2O [cytosol] + L-Methionine Sulfoxide [periplasm] => ADP [cytosol] + H+ [cytosol] + L-Methionine Sulfoxide [cytosol] + phosphate [cytosol]. L-methionine S-oxide transport via ABC system, periplasmatic, no gene assigned.
- D-Methionine [extracellular space] <=> D-Methionine [periplasm]. D-Methionine diffusion extracellular to periplasm, no gene assigned.
- ATP [cytosol] + H2O [cytosol] + D-Methionine [periplasm] => ADP [cytosol] + H+ [cytosol] + D-Methionine [cytosol] + phosphate [cytosol]. D-methionine transport via ABC system, periplasmatic, no gene assigned.
- L-methionine [extracellular space] <=> L-methionine [periplasm]. L-methionine diffusion extracellular to periplasm, no gene assigned.
- magnesium [extracellular space] <=> magnesium [periplasm]. magnesium diffusion extracellular to periplasm, no gene assigned.
- ATP [cytosol] + H2O [cytosol] + magnesium [periplasm] => ADP [cytosol] + H+ [cytosol] + magnesium [cytosol] + phosphate [cytosol]. magnesium transport via ABC system, periplasmatic, no gene assigned.
- magnesium [cytosol] <=> magnesium [periplasm]. magnesium transport in/out via permease (no H+), periplasmatic, no gene assigned.
- Misonidazole Glucuronide [extracellular space] <=> Misonidazole Glucuronide [periplasm]. Misonidazole Glucuronide diffusion extracellular to periplasm, no gene assigned.
- H+ [periplasm] + Misonidazole Glucuronide [periplasm] => H+ [cytosol] + Misonidazole Glucuronide [cytosol]. Glucuronate transport in via proton symport Misonidazole Glucuronide, periplasmatic, no gene assigned.
- Misonidazole [cytosol] => Misonidazole [periplasm]. beta-glucuronidase reaction product export Misonidazole, periplasmatic, no gene assigned.
- Misonidazole [extracellular space] <=> Misonidazole [periplasm]. Misonidazole diffusion extracellular to periplasm, no gene assigned.
- Menaquinone 8 [cytosol] <=> Menaquinone 8 [periplasm]. Menaquinone Secretion/ Uptake (Menaquinone 8), periplasmatic, no gene assigned.
- Menaquinone 8 [extracellular space] <=> Menaquinone 8 [periplasm]. Menaquinone 8 diffusion extracellular to periplasm, no gene assigned.
- Mn2+ [extracellular space] <=> Mn2+ [periplasm]. Mn2+ diffusion extracellular to periplasm, no gene assigned.
- H+ [periplasm] + Mn2+ [periplasm] => H+ [cytosol] + Mn2+ [cytosol]. manganese transport in via proton symport, periplasmatic, no gene assigned.

Subsystem: Transport, periplasmatic